pyrimidine deoxyribonucleotides dephosphorylation in an organism or community that the file does not name
Subsystem of filtered-Reactions.tbl (DriesClose/Validation-PaRMMoSaHN), a genome-scale metabolic model of an organism or community that the file does not name. It holds 15 reactions and 2 genes.

1. NAD+ phosphohydrolase (rxn00076_c0), EC 3.6.1.23, 3.6.1.9, 3.6.1.19
   H2O + NAD -> 2 H+ + AMP + Nicotinamide ribonucleotide  (cytosol)
   Genes: KMAKEL_02115 or KMAKEL_02120

2. FAD nucleotidohydrolase (rxn00121_c0), EC 3.6.1.23, 3.6.1.9, 3.6.1.19
   H2O + FAD -> 2 H+ + AMP + FMN  (cytosol)
   Genes: KMAKEL_02115 or KMAKEL_02120

3. UDP-glucose glucophosphohydrolase (rxn00212_c0), EC 3.6.1.23, 3.6.1.9, 3.6.1.19
   H2O + UDP-glucose -> 2 H+ + UMP + Glucose-1-phosphate  (cytosol)
   Genes: KMAKEL_02115 or KMAKEL_02120

4. GTP diphosphohydrolase (diphosphate-forming) (rxn00301_c0), EC 3.6.1.23, 3.6.1.9, 3.6.1.19
   H2O + GTP -> 2 H+ + PPi + GMP  (cytosol)
   Genes: KMAKEL_02115 or KMAKEL_02120

5. 3'-phosphoadenylyl-sulfate sulfohydrolase (rxn00359_c0), EC 3.6.1.23, 3.6.1.9, 3.6.1.19
   H2O + 3-phosphoadenylylsulfate -> 2 H+ + Adenosine 3-5-bisphosphate + Sulfate  (cytosol)
   Genes: KMAKEL_02115 or KMAKEL_02120

6. Uridine triphosphate pyrophosphohydrolase (rxn00463_c0), EC 3.6.1.23, 3.6.1.9, 3.6.1.19
   H2O + UTP -> 2 H+ + PPi + UMP  (cytosol)
   Genes: KMAKEL_02115 or KMAKEL_02120

7. Inosine 5'-triphosphate pyrophosphohydrolase (rxn00514_c0), EC 3.6.1.23, 3.6.1.9, 3.6.1.19
   H2O + ITP -> 2 H+ + PPi + IMP  (cytosol)
   Genes: KMAKEL_02115 or KMAKEL_02120

8. 2'-Deoxyguanosine 5'-triphosphate diphosphohydrolase (rxn01351_c0), EC 3.6.1.23, 3.6.1.9, 3.6.1.19
   H2O + dGTP -> 2 H+ + PPi + dGMP  (cytosol)
   Genes: KMAKEL_02115 or KMAKEL_02120

9. dUTP nucleotidohydrolase (rxn01519_c0), EC 3.6.1.23, 3.6.1.9, 3.6.1.19
   H2O + dUTP -> 2 H+ + PPi + dUMP  (cytosol)
   Genes: KMAKEL_02115 or KMAKEL_02120

10. XTP pyrophosphohydrolase (rxn01962_c0), EC 3.6.1.23, 3.6.1.9, 3.6.1.19
   H2O + XTP -> 2 H+ + PPi + XMP  (cytosol)
   Genes: KMAKEL_02115 or KMAKEL_02120

11. Deamino-NAD+ nucleotidohydrolase (rxn02154_c0), EC 3.6.1.23, 3.6.1.9, 3.6.1.19
   H2O + Deamido-NAD -> 2 H+ + AMP + Nicotinate ribonucleotide  (cytosol)
   Genes: KMAKEL_02115 or KMAKEL_02120

12. Dephospho-CoA nucleotidohydrolase (rxn02176_c0), EC 3.6.1.23, 3.6.1.9, 3.6.1.19
   H2O + Dephospho-CoA -> 2 H+ + AMP + Phosphopantetheine  (cytosol)
   Genes: KMAKEL_02115 or KMAKEL_02120

13. 2'-Deoxyinosine-5'-triphosphate pyrophosphohydrolase (rxn02518_c0), EC 3.6.1.23, 3.6.1.9, 3.6.1.19
   H2O + dITP -> 2 H+ + PPi + dIMP  (cytosol)
   Genes: KMAKEL_02115 or KMAKEL_02120

14. Dinucleotide nucleotidohydrolase (rxn05763_c0), EC 3.6.1.23, 3.6.1.9, 3.6.1.19
   H2O + Dinucleotide -> 2 Mononucleotide  (cytosol)
   Genes: KMAKEL_02115 or KMAKEL_02120

15. inosine triphosphate pyrophosphatase (rxn11771_c0), EC 3.6.1.23, 3.6.1.9, 3.6.1.19
   H2O + 6-Thioinosine-5'-triphosphate -> H+ + PPi + 6-Thioinosine 5'-monophosphate  (cytosol)
   Genes: KMAKEL_02115 or KMAKEL_02120

Genes: KMAKEL_02115, KMAKEL_02120